One subsystem of 16bestgem Phaeodactylum tricornutum, a genome-scale metabolic model of Phaeodactylum tricornutum: 4 reactions and 9 genes.

- L-cystathionine + H2O -> L-homocysteine + pyruvate + ammonium in the cytosol. cystathionine beta-lyase, encoded by (PHATRDRAFT_10073) or (PHATRDRAFT_50964 and PHATRDRAFT_14962) or (PHATR_10257) or (PHATRDRAFT_15917) or (PHATRDRAFT_14962) or (PHATR_51609).
- L-serine + L-homocysteine <-> L-cystathionine + H2O in the cytosol. CYSTATHIONINE-BETA-SYNTHASE-RXN, encoded by PHATRDRAFT_42003.
- O-succinyl-L-homoserine + L-cysteine <-> L-cystathionine + succinate + H+ in the cytosol. 4-O-succinyl-L-homoserine:L-cysteine S-(3-amino-3-carboxypropyl)transferase, encoded by (PHATRDRAFT_50964 and PHATRDRAFT_14962) or (PHATRDRAFT_49903) or (PHATRDRAFT_15917) or (PHATRDRAFT_14962).
- L-cystathionine + H2O -> L-cysteine + 2-oxobutanoate + ammonium in the cytosol. cystathionine gamma-lyase, encoded by (PHATRDRAFT_14962) or (PHATRDRAFT_34119) or (PHATRDRAFT_15917).

Subsystem: homocysteine and cysteine interconversion